KBase model GCF_000953195.1: Transport, Inner Membrane
Organism: Acholeplasma oculi
27 reactions and 19 genes.
The model file names no subsystems; reactions are grouped by the subsystem or pathway that their identifiers have in BiGG, VMH, KEGG or MetaCyc, so a group may be only a fragment of its pathway.

1. D-glucosamine transport via PEP:Pyr PTS (rxn05569_c0)
   Phosphoenolpyruvate [cytosol] + GLUM [extracellular space] <=> Pyruvate [cytosol] + D-Glucosamine phosphate [cytosol]
   Genes: VV22_RS02805

2. D-fructose transport via PEP:Pyr PTS (rxn05560_c0)
   Phosphoenolpyruvate [cytosol] + D-Fructose [extracellular space] <=> Pyruvate [cytosol] + D-fructose-1-phosphate [cytosol]
   Genes: VV22_RS02805

3. mannitol transport via PEP:Pyr PTS (rxn05617_c0)
   Phosphoenolpyruvate [cytosol] + D-Mannitol [extracellular space] <=> Pyruvate [cytosol] + D-mannitol-1-phosphate [cytosol]
   Genes: VV22_RS02805

4. maltose transport via PEP:Pyr PTS (rxn05607_c0)
   Phosphoenolpyruvate [cytosol] + Maltose [extracellular space] <=> Pyruvate [cytosol] + maltose-6-phosphate [cytosol]
   Genes: VV22_RS02805

5. sucrose transport via PEP:Pyr PTS (rxn05655_c0)
   Phosphoenolpyruvate [cytosol] + Sucrose [extracellular space] <=> Pyruvate [cytosol] + 6-Phosphosucrose [cytosol]
   Genes: VV22_RS02805

6. Galactitol transport via PEP:Pyr PTS (rxn05567_c0)
   Phosphoenolpyruvate [cytosol] + Dulcose [extracellular space] <=> Pyruvate [cytosol] + Galactitol 1-phosphate [cytosol]
   Genes: VV22_RS02805

7. N-Acetyl-D-glucosamine transport via PEP:Pyr PTS (rxn05485_c0)
   Phosphoenolpyruvate [cytosol] + N-Acetyl-D-glucosamine [extracellular space] <=> Pyruvate [cytosol] + N-Acetyl-D-glucosamine 6-phosphate [cytosol]
   Genes: VV22_RS02805

8. arbutin transport via PEP:Pyr PTS (rxn05501_c0)
   Phosphoenolpyruvate [cytosol] + Ursin [extracellular space] <=> Pyruvate [cytosol] + Arbutin-6P [cytosol]
   Genes: VV22_RS02805

9. D-sorbitol transport via PEP:Pyr PTS (rxn10184_c0)
   Phosphoenolpyruvate [cytosol] + Sorbitol [extracellular space] <=> Pyruvate [cytosol] + Sorbitol 6-phosphate [cytosol]
   Genes: VV22_RS02805

10. D-mannose transport via PEP:Pyr PTS (rxn05610_c0)
   Phosphoenolpyruvate [cytosol] + D-Mannose [extracellular space] <=> Pyruvate [cytosol] + D-mannose-6-phosphate [cytosol]
   Genes: VV22_RS02805

11. D-glucose transport via PEP:Pyr PTS (rxn05226_c0)
   D-Glucose [extracellular space] + Phosphoenolpyruvate [cytosol] <=> Pyruvate [cytosol] + D-glucose-6-phosphate [cytosol]
   Genes: VV22_RS02805

12. trehalose transport via PEP:Pyr PTS (rxn02005_c0)
   Phosphoenolpyruvate [cytosol] + TRHL [extracellular space] <=> Pyruvate [cytosol] + Trehalose 6-phosphate [cytosol]
   Genes: VV22_RS02805

13. ATP phosphohydrolase (glycerol-3-phosphate-importing) (rxn05158_c0), EC 3.6.3.20, 7.6.2.j
   H2O [cytosol] + ATP [cytosol] + Glycerol-3-phosphate [extracellular space] => ADP [cytosol] + Phosphate [cytosol] + H+ [cytosol] + Glycerol-3-phosphate [cytosol]
   Genes: VV22_RS05750

14. nonpolar-amino-acid-transporting ATPase (rxn05161_c0), EC 3.6.3.22
   H2O [cytosol] + ATP [cytosol] + L-Leucine [extracellular space] => ADP [cytosol] + Phosphate [cytosol] + H+ [cytosol] + L-Leucine [cytosol]
   Genes: VV22_RS03220 or VV22_RS03215 or VV22_RS03205

15. nonpolar-amino-acid-transporting ATPase (rxn05219_c0), EC 3.6.3.22
   H2O [cytosol] + ATP [cytosol] + L-Methionine [extracellular space] => ADP [cytosol] + Phosphate [cytosol] + L-Methionine [cytosol] + H+ [cytosol]
   Genes: VV22_RS02410 and VV22_RS02405

16. spermidine transport via ABC system (rxn05175_c0), EC 3.6.3.31
   H2O [cytosol] + ATP [cytosol] + Spermidine [extracellular space] => ADP [cytosol] + Phosphate [cytosol] + H+ [cytosol] + Spermidine [cytosol]
   Genes: VV22_RS06155 and VV22_RS03075 and VV22_RS06160 and VV22_RS06165 and VV22_RS03070 and VV22_RS03080 and VV22_RS03065 and VV22_RS06170

17. D-methionine transport via ABC system (rxn05183_c0), EC 7.4.2.j
   H2O [cytosol] + ATP [cytosol] + D-Methionine [extracellular space] => ADP [cytosol] + Phosphate [cytosol] + H+ [cytosol] + D-Methionine [cytosol]
   Genes: VV22_RS02410 and VV22_RS02405

18. putrescine transport via ABC system (rxn05163_c0), EC 3.6.3.31
   H2O [cytosol] + ATP [cytosol] + Putrescine [extracellular space] => ADP [cytosol] + Phosphate [cytosol] + H+ [cytosol] + Putrescine [cytosol]
   Genes: VV22_RS06155 and VV22_RS03075 and VV22_RS06160 and VV22_RS06165 and VV22_RS03070 and VV22_RS03080 and VV22_RS03065 and VV22_RS06170

19. L-arabinose transport via ABC system (rxn05173_c0)
   H2O [cytosol] + ATP [cytosol] + L-Arabinose [extracellular space] => ADP [cytosol] + Phosphate [cytosol] + H+ [cytosol] + L-Arabinose [cytosol]
   Genes: VV22_RS05820 and VV22_RS03685

20. ATP phosphohydrolase (disaccharide-importing) (rxn05608_c0), EC 3.6.3.18
   H2O [cytosol] + ATP [cytosol] + Amylotriose [extracellular space] => ADP [cytosol] + Phosphate [cytosol] + H+ [cytosol] + Amylotriose [cytosol]
   Genes: VV22_RS03650

21. Maltose-ABC transport (rxn05170_c0), EC 3.6.3.18, 3.6.3.19, 3.A.1.1.-
   H2O [cytosol] + ATP [cytosol] + Maltose [extracellular space] => ADP [cytosol] + Phosphate [cytosol] + H+ [cytosol] + Maltose [cytosol]
   Genes: (VV22_RS05820 and VV22_RS03685) or VV22_RS03650

22. maltohexaose transport via ABC system (rxn10174_c0)
   H2O [cytosol] + ATP [cytosol] + Maltohexaose [extracellular space] => ADP [cytosol] + Phosphate [cytosol] + H+ [cytosol] + Maltohexaose [cytosol]
   Genes: VV22_RS03650

23. nonpolar-amino-acid-transporting ATPase (rxn05179_c0), EC 3.6.3.22
   H2O [cytosol] + ATP [cytosol] + L-Isoleucine [extracellular space] => ADP [cytosol] + Phosphate [cytosol] + H+ [cytosol] + L-Isoleucine [cytosol]
   Genes: VV22_RS03220 or VV22_RS03215 or VV22_RS03205

24. ATP phosphohydrolase (polar-amino-acid-importing) (rxn05155_c0), EC 3.6.3.21, 7.4.2.1
   H2O [cytosol] + ATP [cytosol] + L-Glutamine [extracellular space] => ADP [cytosol] + Phosphate [cytosol] + L-Glutamine [cytosol] + H+ [cytosol]
   Genes: VV22_RS00890

25. nonpolar-amino-acid-transporting ATPase (rxn05168_c0), EC 3.6.3.22
   H2O [cytosol] + ATP [cytosol] + L-Valine [extracellular space] => ADP [cytosol] + Phosphate [cytosol] + H+ [cytosol] + L-Valine [cytosol]
   Genes: VV22_RS03220 or VV22_RS03215 or VV22_RS03205

26. D-Glucose-ABC transport (rxn05147_c0), EC 7.5.2.-
   H2O [cytosol] + ATP [cytosol] + D-Glucose [extracellular space] => ADP [cytosol] + Phosphate [cytosol] + D-Glucose [cytosol] + H+ [cytosol]
   Genes: VV22_RS05820 and VV22_RS03685

27. manganese transport in via proton symport (rxn05618_c0), EC 2.A.55.-.-
   Mn2+ [extracellular space] + H+ [extracellular space] => Mn2+ [cytosol] + H+ [cytosol]

Genes: VV22_RS02805, VV22_RS05750, VV22_RS03220, VV22_RS03215, VV22_RS03205, VV22_RS02410, VV22_RS02405, VV22_RS06155, VV22_RS03075, VV22_RS06160, VV22_RS06165, VV22_RS03070, VV22_RS03080, VV22_RS03065, VV22_RS06170, VV22_RS05820, VV22_RS03685, VV22_RS03650, VV22_RS00890